One subsystem of KBase model GCF_000020545.1, a genome-scale metabolic model of Chlorobium phaeobacteroides BS1: 3 reactions and 3 genes.
The model file names no subsystems; reactions are grouped by the subsystem or pathway that their identifiers have in BiGG, VMH, KEGG or MetaCyc, so a group may be only a fragment of its pathway.

- ATP + D-fructose-6-phosphate <-> ADP + H+ + D-fructose-1,6-bisphosphate in the cytosol. ATP:D-fructose-6-phosphate 1-phosphotransferase (EC 2.7.1.11), encoded by CPHAMN1_RS03050.
- H2O + D-fructose-1,6-bisphosphate -> Phosphate + D-fructose-6-phosphate in the cytosol. D-Fructose-1,6-bisphosphate 1-phosphohydrolase (EC 3.1.3.11), encoded by CPHAMN1_RS08945.
- D-fructose-1,6-bisphosphate <-> Glycerone-phosphate + Glyceraldehyde3-phosphate in the cytosol. D-fructose-1,6-bisphosphate D-glyceraldehyde-3-phosphate-lyase (glycerone-phosphate-forming) (EC 4.1.2.13), encoded by CPHAMN1_RS06560.

Genes: CPHAMN1_RS03050, CPHAMN1_RS08945, CPHAMN1_RS06560

Subsystem: Methane metabolism